Arginine and proline metabolism in Pseudomonas aeruginosa PA21 ST175
Subsystem of AGORA2 Pseudomonas aeruginosa PA21 ST175, a genome-scale metabolic model of Pseudomonas aeruginosa PA21 ST175, version 2.01. It holds 51 reactions and 95 genes.
Reactions are grouped by the subsystem they have in other AGORA2 strains.

1. trans-4-Hydroxy-L-proline 2-epimerase (4HPROI), EC 5.1.1.8
   trans-4-hydroxy-L-proline <=> cis-4-Hydroxy-D-proline  (cytoplasm)
   Genes: H123_RS03085 or WP_003102813.1

2. cis-4-Hydroxy-D-proline:oxygen oxidoreductase (deaminating) (4HPROOX), EC 1.4.3.3
   cis-4-Hydroxy-D-proline + O2 => 1-Pyrroline-4-hydroxy-2-carboxylate + Hydrogen peroxide + H+  (cytoplasm)
   Genes: H123_RS03080 or WP_003120522.1

3. 1-Pyrroline-4-hydroxy-2-carboxylate aminohydrolase (decyclizing) (1P4H2CBXLAH), EC 3.5.4.22
   1-Pyrroline-4-hydroxy-2-carboxylate + H2O + H+ <=> 2,5-Dioxopentanoate + Ammonium  (cytoplasm)
   Genes: H123_RS03005 or H123_RS26135

4. 5-deoxyadenosine nuclosidase (5DOAN)
   5-Deoxyadenosine + H2O => 5-deoxyribose + Adenine  (cytoplasm)

5. Trans-aconitate methyltransferase (ACONMT), EC 2.1.1.144
   trans-Aconitate + S-Adenosyl-L-methionine => E-3-carboxy-2-pentenedioate 6-methyl ester + S-Adenosyl-L-homocysteine  (cytoplasm)
   Genes: WP_003158148.1 or H123_RS01135

6. S-Adenosyl-L-methionine:[myelin-basic-protein]-arginine N-omega methyltransferase (MBPAOMT)
   S-Adenosyl-L-methionine + [Myeline basic protein] L-arginine <=> S-Adenosyl-L-homocysteine + H+ + [Myeline basic protein] N(omega)-methyl-L-arginine  (cytoplasm)
   Genes: WP_003098194.1

7. acetylornithine transaminase (ACOTA), EC 2.6.1.11
   N(2)-acetyl-L-ornithine + 2-Oxoglutarate <=> 2-acetamido-5-oxopentanoate + L-glutamate  (cytoplasm)
   Genes: 1285581.3.2935_7.peg

8. glutamate 5-kinase (GLU5K), EC 2.7.2.11
   ATP + L-glutamate => ADP + L-Glutamate 5-phosphate  (cytoplasm)
   Genes: 1285581.3.2273.peg

9. Glutamate-5-semialdehyde dehydrogenase, reversible (G5SDr), EC 1.2.1.41
   L-Glutamate 5-phosphate + H+ + NADPH <=> L-Glutamate 5-semialdehyde + NADP+ + phosphate  (cytoplasm)
   Genes: 1285581.3.4507.peg

10. L-Ornithine:2-oxo-acid aminotransferase (ORNOAAT)
   2-Oxocarboxylate + Ornithine <=> L-Glutamate 5-semialdehyde + H+ + L-2-Amino acid  (cytoplasm)
   Genes: WP_003092403.1

11. L-ornithine:2-oxoglutarate aminotransferase (ORNAT)
   2-Oxoglutarate + Ornithine <=> 3,4-Dihydro-2H-Pyrrole-2-carboxylate + L-glutamate + H2O + H+  (cytoplasm)
   Genes: WP_003092403.1

12. ornithine transacetylase (ORNTAC), EC 2.3.1.35
   N(2)-acetyl-L-ornithine + L-glutamate <=> N-acetyl-L-glutamate(2-) + Ornithine  (cytoplasm)
   Genes: 1285581.3.2141_17.peg

13. acetylglutamate kinase (ACGK), EC 2.7.2.8
   N-acetyl-L-glutamate(2-) + ATP => N-acetyl-L-gamma-glutamyl phosphate(3-) + ADP  (cytoplasm)
   Genes: 1285581.3.2443_19_1.peg

14. L-Arginine:glycine amidinotransferase (ARGAMDTR)
   4-Aminobutanoate + L-arginine <=> 4-Guanidinobutanoate + Ornithine  (cytoplasm)
   Genes: WP_003090868.1 or H123_RS14950

15. 4-Guanidinobutanoate amidinohydrolase (4GBTAH)
   4-Guanidinobutanoate + H2O <=> 4-Aminobutanoate + Urea  (cytoplasm)
   Genes: WP_003099915.1 or H123_RS13420

16. urease (UREA), EC 3.5.1.5
   H2O + 2 H+ + Urea => CO2 + 2 Ammonium  (cytoplasm)
   Genes: (H123_RS22905 and H123_RS22890 and H123_RS22895) or (H123_RS22910 and (WP_003095528.1 or H123_RS08990) and (H123_RS08995 or WP_003095530.1) and (H123_RS08985 or WP_003095526.1)) or H123_RS17370

17. ornithine cyclodeaminase (ORNCD), EC 4.3.1.12
   Ornithine => Ammonium + L-proline  (cytoplasm)
   Genes: 1285581.3.1827.peg or 1285581.3.5075.peg

18. L-ProlineNADP+ 5-oxidoreductase (P5CRyr), EC 1.5.1.2
   NADP+ + L-proline <=> 1-Pyrroline-5-carboxylate + 2 H+ + NADPH  (cytoplasm)
   Genes: H123_RS13200 or WP_003100962.1

19. L-ProlineNAD+ 5-Oxidoreductase (PRO1x), EC 1.5.1.2, 1.5.99.8
   NAD+ + L-proline => 1-Pyrroline-5-carboxylate + 2 H+ + NADH  (cytoplasm)
   Genes: H123_RS13200 or WP_003100962.1

20. Proline Dehydrogenase (PROD2), EC 1.5.-.-, 1.5.99.8
   FAD + L-proline => 1-Pyrroline-5-carboxylate + FADH2 + H+  (cytoplasm)
   Genes: H123_RS19790

21. proline racemase (PROLR), EC 5.1.1.4
   L-proline <=> D-proline  (cytoplasm)
   Genes: H123_RS03085

22. ornithine transaminase (ORNTA), EC 2.6.1.13
   2-Oxoglutarate + Ornithine => L-Glutamate 5-semialdehyde + L-glutamate  (cytoplasm)
   Genes: WP_003092403.1

23. Adenosylmethionine Decarboxylase (ADMDC), EC 4.1.1.50
   S-Adenosyl-L-methionine + H+ => S-Adenosylmethioninamine + CO2  (cytoplasm)
   Genes: H123_RS14435 or H123_RS23380

24. allophanate hydrolase (ALPHNH), EC 3.5.1.54
   Allophanate + H2O + 3 H+ => 2 CO2 + 2 Ammonium  (cytoplasm)
   Genes: WP_003105457.1 or WP_003158694.1 or WP_003103323.1 or WP_003102104.1 or WP_003103324.1 or WP_003105455.1 or ((H123_RS13720 or H123_RS11530 or H123_RS21665) and (H123_RS13715 or H123_RS11525 or H123_RS21670))

25. amidase (AMID), EC 3.5.1.4
   4-Guanidinobutanamide + H2O => 4-Guanidinobutanoate + Ammonium  (cytoplasm)
   Genes: H123_RS05650 or H123_RS25265 or H123_RS04565

26. amidase (AMID2), EC 3.5.1.4
   H2O + 2-Phenylacetamide => Ammonium + phenylacetate  (cytoplasm)
   Genes: H123_RS04565 or H123_RS25265 or H123_RS05650

27. amidase (AMID4), EC 3.5.1.4
   Acetamide + H2O => Acetate + Ammonium  (cytoplasm)
   Genes: H123_RS04565 or H123_RS25265 or H123_RS05650

28. amidase (AMID5), EC 3.5.1.4
   Acrylamide + H2O => acrylate + Ammonium  (cytoplasm)
   Genes: H123_RS04565 or H123_RS05650 or H123_RS25265

29. Arginine deiminase (ARGDA), EC 3.5.3.6
   L-arginine + H2O => L-citrulline + Ammonium  (cytoplasm)
   Genes: H123_RS10415 or WP_003158395.1 or H123_RS10415 or WP_003158395.1

30. arginine decarboxylase (ARGDC), EC 4.1.1.19
   L-arginine + H+ => agmatinium(2+) + CO2  (cytoplasm)
   Genes: H123_RS23035 or WP_003095365.1

31. Agmantine deiminase (AGMD), EC 3.5.3.12
   agmatinium(2+) + H2O => N-Carbamoylputrescine + Ammonium  (cytoplasm)
   Genes: WP_003104504.1 or H123_RS17365

32. agmatinase (AGMT), EC 3.5.3.11
   agmatinium(2+) + H2O => Putrescine + Urea  (cytoplasm)
   Genes: WP_003082966.1 or WP_003104498.1

33. Spermidine:putrescine 4-aminobutyltransferase (PSCNABT)
   Putrescine + Spermidine <=> trimethylenediaminium + Homospermidine  (cytoplasm)
   Genes: WP_031634810.1 or WP_003103683.1

34. Putrescine:putrescine 4-aminobutyltransferase (ammonia-forming) (PTRCABT)
   2 Putrescine <=> Homospermidine + Ammonium  (cytoplasm)
   Genes: WP_031634810.1

35. Arginine racemase (ARGR)
   L-arginine <=> D-arginine  (cytoplasm)
   Genes: H123_RS08150 or H123_RS23935 or H123_RS10505

36. Arginine succinyltransferase (AST), EC 2.3.1.109
   L-arginine + Succinyl-CoA => CoA + H+ + N2-Succinyl-L-arginine  (cytoplasm)
   Genes: H123_RS00610

37. Succinylarginine dihydrolase (SADH), EC 2.6.1.69
   2 H2O + 2 H+ + N2-Succinyl-L-arginine => CO2 + 2 Ammonium + N2-Succinyl-L-ornithine  (cytoplasm)
   Genes: WP_003085956.1 or H123_RS00620 or H123_RS10415 or WP_003158395.1

38. Succinylornithine transaminase (SOTA), EC 2.6.1.81
   2-Oxoglutarate + N2-Succinyl-L-ornithine => L-glutamate + N2-Succinyl-L-glutamate 5-semialdehyde  (cytoplasm)
   Genes: H123_RS00600

39. Succinylglutamic semialdehyde dehydrogenase (SGSAD), EC 1.2.1.71
   H2O + NAD+ + N2-Succinyl-L-glutamate 5-semialdehyde => 2 H+ + NADH + N2-Succinyl-L-glutamate  (cytoplasm)
   Genes: H123_RS00615

40. Succinylglutamate desuccinylase (SGDS), EC 3.5.1.96
   H2O + N2-Succinyl-L-glutamate => L-glutamate + Succinate  (cytoplasm)
   Genes: WP_003158133.1 or H123_RS00630 or H123_RS00630 or WP_003158133.1

41. Carbamate kinase (CBMKr), EC 2.7.2.2
   ATP + CO2 + Ammonium <=> ADP + Carbamoyl phosphate + 2 H+  (cytoplasm)
   Genes: WP_003100033.1 or H123_RS10425

42. N-acetylornithine carbamoyltransferase (ACOCT), EC 2.1.3.9
   N(2)-acetyl-L-ornithine + Carbamoyl phosphate => N-Acetyl-L-citrulline + phosphate  (cytoplasm)
   Genes: H123_RS13980 or WP_003101598.1

43. Creatinine iminohydrolase (CRTNIH)
   creatinine + H2O + H+ <=> N-Methylhydantoin + Ammonium  (cytoplasm)
   Genes: H123_RS26125 or H123_RS26090 or WP_003102819.1

44. L-Erythro-4-Hydroxyglutamate:2-Oxoglutarate Aminotransferase (EHGLAT), EC 2.6.1.1
   2-Oxoglutarate + erythro-4-hydroxy-L-glutamate(1-) => 4-hydroxy-2-oxoglutarate(2-) + L-glutamate  (cytoplasm)
   Genes: H123_RS00475 or H123_RS21615 or H123_RS19370 or WP_003136388.1 or H123_RS07730 or H123_RS26940 or WP_003104588.1

45. 2-dehydro-3-deoxy-phosphogluconate aldolase (DDPGA), EC 4.1.2.14
   4-hydroxy-2-oxoglutarate(2-) <=> glyoxylate + Pyruvate  (cytoplasm)
   Genes: ((H123_RS27045 or H123_RS27285) and (H123_RS27045 or H123_RS27285)) or H123_RS27045 or H123_RS27285

46. gamma-glutamyl-gamma aminobutyric acid dehydrogenase (GGGABADr), EC 1.2.1.-
   gamma-glutamyl-gamma-butyraldehyde + H2O + NADP+ <=> gamma-glutamyl-gamma aminobutyric acid + 2 H+ + NADPH  (cytoplasm)
   Genes: WP_003104203.1 or H123_RS27355 or H123_RS05945 or WP_003104205.1

47. Gamma-glutamyl-gamma aminobutyric acid dehydrogenase, NAD (GGGABARr), EC 1.2.1.-
   gamma-glutamyl-gamma-butyraldehyde + H2O + NAD+ <=> gamma-glutamyl-gamma aminobutyric acid + 2 H+ + NADH  (cytoplasm)
   Genes: WP_003104203.1 or H123_RS27355 or H123_RS05945 or WP_003104205.1

48. methylthioadenosine nucleosidase (MTAN), EC 3.2.2.16
   5-Methylthioadenosine + H2O => 5-Methylthio-D-ribose + Adenine  (cytoplasm)

49. 5-Methylthioribose-1-Phosphate Isomerase (MTRI), EC 5.3.1.23
   5-Methylthio-5-deoxy-D-ribose 1-phosphate <=> 5-Methylthio-5-deoxy-D-ribulose 1-phosphate  (cytoplasm)
   Genes: WP_003091449.1 or H123_RS27105

50. 5-Methylthio-5-Deoxy-D-Ribulose 1-Phosphate Dehydratase (MDRPD), EC 4.2.1.109
   5-Methylthio-5-deoxy-D-ribulose 1-phosphate => 2,3-diketo-5-methylthio-1-phosphopentane + H2O  (cytoplasm)
   Genes: H123_RS07875

51. Proline dehydrogenase (trans-4-Hydroxy-L-proline) (PROD3), EC 1.5.99.8
   trans-4-hydroxy-L-proline + FAD <=> L-1-Pyrroline-3-hydroxy-5-carboxylate + FADH2 + H+  (cytoplasm)
   Genes: H123_RS19790